Cysteine Metabolism in an organism or community that the file does not name
Subsystem of universe_archaea (cdanielmachado/carveme), a genome-scale metabolic model of an organism or community that the file does not name. It holds 23 reactions.
The model file names no subsystems; reactions are grouped by the subsystem or pathway that their identifiers have in BiGG, VMH, KEGG or MetaCyc, so a group may be only a fragment of its pathway.

reaction | equation | compartment | EC | gene rule | PMID
3-sulfino-alanine transaminase (irreversible) | 3-Sulfino-L-alanine + 2-Oxoglutarate + H+ <-> 3-Sulfinopyruvate + L-Glutamate | cytosol | 2.6.1.1 | - | -
L-Cysteate:2-oxoglutarate aminotransferase | L-Cysteate + 2-Oxoglutarate <-> 3-Sulfopyruvate + L-Glutamate | cytosol | 2.6.1.1 | - | -
L-sulfolactate dehydrogenase (NAD+) | Nicotinamide adenine dinucleotide + Sl L c <-> 3-Sulfopyruvate + H+ + Nicotinamide adenine dinucleotide - reduced | cytosol | 1.1.1.310 | - | -
Alanyl aminopeptidase (cys-gly) | Cys Gly + H2O -> L-Cysteine + Glycine | cytosol | 3.4.11.1, 3.4.11.2, 3.4.11.23, 3.4.13.-, 3.4.13.18 | - | -
Cysteine Desulfhydrase | L-Cysteine + H2O -> Hydrogen sulfide + Ammonium + Pyruvate | cytosol | 4.4.1.1, 4.4.1.28, 4.4.1.8 | - | -
Cysteine synthase | O-Acetyl-L-serine + Hydrogen sulfide -> Acetate + L-Cysteine + H+ | cytosol | 2.5.1.47, 2.5.1.65 | - | -
Cysteine desulfurase | L-Cysteine <-> L-Alanine + Sulfur | cytosol | - | - | -
Cysteine transaminase | 2-Oxoglutarate + L-Cysteine -> L-Glutamate + Mercaptopyruvate | cytosol | 2.6.1.1, 2.6.1.3 | - | -
3-mercaptopyruvate sulfurtransferase | Hydrogen cyanide + Mercaptopyruvate -> H+ + Pyruvate + Thiocyanate | cytosol | 2.8.1.2 | - | -
Cysteine synthase | O-Acetyl-L-serine + Hydrogen sulfide -> Acetate + L-Cysteine + H+ | cytosol | 2.5.1.47, 2.5.1.65 | - | -
ASPA2 | 3-Sulfino-L-alanine + 2-Oxoglutarate + H+ -> 3-Sulfinopyruvate + L-Glutamate | cytosol | - | - | -
D-cysteine desulfhydrase | D-Cysteine + H2O -> Hydrogen sulfide + Ammonium + Pyruvate | cytosol | 4.4.1.15 | - | -
Sulfate adenyltransferase | ATP + GTP + H2O + Sulfate -> Adenosine 5'-phosphosulfate + GDP + Phosphate + Diphosphate | cytosol | 2.7.7.4 | - | -
Adenylyl-sulfate kinase | Adenosine 5'-phosphosulfate + ATP -> ADP + H+ + 3'-Phosphoadenylyl sulfate | cytosol | 2.7.1.25 | - | -
Phosphoadenylyl-sulfate reductase (thioredoxin) | 3'-Phosphoadenylyl sulfate + Reduced thioredoxin -> 2 H+ + Adenosine 3',5'-bisphosphate + Sulfite + Oxidized thioredoxin | cytosol | 1.8.4.8 | - | -
3',5'-bisphosphate nucleotidase | H2O + Adenosine 3',5'-bisphosphate -> AMP + Phosphate | cytosol | 3.1.3.7, 3.1.3.97 | - | -
Sulfite reductase (NADPH2) | 5 H+ + 3 Nicotinamide adenine dinucleotide phosphate - reduced + Sulfite -> 3 H2O + Hydrogen sulfide + 3 Nicotinamide adenine dinucleotide phosphate | cytosol | 1.8.1.2 | - | -
Phosphoadenylyl-sulfate reductase (glutaredoxin) | Glutaredoxin (reduced) + 3'-Phosphoadenylyl sulfate -> Glutaredoxin (oxidized) + 2 H+ + Adenosine 3',5'-bisphosphate + Sulfite | cytosol | 1.8.4.8 | - | -
Serine O-acetyltransferase | Acetyl-CoA + L-Serine <-> O-Acetyl-L-serine + Coenzyme A | cytosol | 2.3.1.30 | - | -
Cysteine synthase  Thiosulfate | O-Acetyl-L-serine + Reduced thioredoxin + Thiosulfate -> Acetate + L-Cysteine + H+ + Sulfite + Oxidized thioredoxin | cytosol | 2.5.1.47, 2.5.1.49, 4.2.99.8 | - | -
O-acetyl-L-serine sulfhydrylase | O-Acetyl-L-serine + Thiosulfate -> Acetate + S-Sulfo-L-cysteine | cytosol | 2.5.1.47 | - | -
S-sulfo-L-cysteine sulfite lyase | 2 Reduced glutathione + S-Sulfo-L-cysteine -> L-Cysteine + Oxidized glutathione + H+ + Sulfite | cytosol | - | - | -
TSR | Hydrogen + Thiosulfate -> Hydrogen sulfide + Sulfite | cytosol | - | - | -